AGORA2 Streptococcus agalactiae MRI Z1 199: NAD metabolism
Organism: Streptococcus agalactiae MRI Z1 199
14 reactions and 17 genes.

- ATP + NAD+ => ADP + H+ + NADP+ in the cytosol. NAD Kinase (EC 2.7.1.23), encoded by SAG0112_RS114195. Rhea 18632; KEGG R00104; MetaNetX MNXR101882.
- dTTP + NAD+ => dTDP + H+ + NADP+ in the cytosol. NAD kinase (dTTP) (EC 2.7.1.23), encoded by SAG0112_RS114195. MetaNetX MNXR94325.
- ATP + H+ + NMN => NAD+ + Diphosphate in the cytosol. nicotinamide-nucleotide adenylyltransferase (EC 2.7.7.1, 2.7.7.18), encoded by SAG0112_RS119405. Rhea 21363; KEGG R00137; MetaNetX MNXR95841.
- ADP + H+ + NMN => ATP + N-Ribosylnicotinamide in the cytosol. NMN phosphatase (EC 3.1.3.2), encoded by SAG0112_RS111145. MetaNetX MNXR4644.
- phosphate + N-Ribosylnicotinamide <=> H+ + Nicotinamide + alpha-D-Ribose 1-phosphate in the cytosol. Purine-Nucleoside Phosphorylase (EC 2.4.2.-, 2.4.2.1), encoded by (SAG0112_RS117060 or SAG0112_RS117070) or SAG0112_RS117070 or (WP_000173383.1 or deoD [WP_000022113.1]). KEGG R02294; MetaNetX MNXR103048.
- H2O + Nicotinamide => Nicotinate + Ammonium in the cytosol. nicotinamidase (EC 3.5.1.19), encoded by SAG0112_RS119465. MetaNetX MNXR83458.
- H+ + Nicotinate + 5-Phospho-alpha-D-ribose 1-diphosphate => Nicotinate D-ribonucleotide + Diphosphate in the cytosol. NAPRTase (EC 2.4.2.11), encoded by SAG0112_RS120125 or WP_000276178.1. MetaNetX MNXR101910.
- ATP + H+ + Nicotinate D-ribonucleotide => Deamino-NAD+ + Diphosphate in the cytosol. Nicotinate-Nucleotide Adenylyltransferase (EC 2.7.7.1, 2.7.7.18), encoded by 1154836.3.217_4.peg. Rhea 22863; KEGG R03005; MetaNetX MNXR101978.
- ATP + Deamino-NAD+ + Ammonium => AMP + H+ + NAD+ + Diphosphate in the cytosol. NAD synthase (nh3) (EC 6.3.1.5, 6.3.5.1), encoded by 1154836.3.68.peg. Rhea 21191; KEGG R00189; MetaNetX MNXR101897.
- ATP + Deamino-NAD+ + L-glutamine + H2O => AMP + L-glutamate + H+ + NAD+ + Diphosphate in the cytosol. NAD Synthase (Glutamine-Hydrolysing) (EC 6.3.5.1), encoded by WP_001042254.1. Rhea 24387; KEGG R00257; MetaNetX MNXR97678.
- 5,6-Dimethylbenzimidazole + Nicotinate D-ribonucleotide => N1-(5-Phospho-alpha-D-ribosyl)-5,6-dimethylbenzimidazole + H+ + Nicotinate in the cytosol. Nicotinate-nucleotide dimethylbenzimidazole phosphoribosyltransferase (EC 2.4.2.21), no gene assigned. MetaNetX MNXR3837.
- H+ + Nicotinate + alpha-D-Ribose 1-phosphate <=> Nicotinate D-ribonucleoside + phosphate in the cytosol. nucleotide phosphatase (EC 2.4.2.1), encoded by (SAG0112_RS117060 or SAG0112_RS117070) or (deoD [WP_000022113.1] or WP_000173383.1). MetaNetX MNXR3856.
- H2O + Nicotinate D-ribonucleotide => Nicotinate D-ribonucleoside + phosphate in the cytosol. Nicotinate D-Ribonucleotide Phosphohydrolase (EC 3.1.3.-, 3.1.3.5), encoded by SAG0112_RS117900. Rhea 30938; KEGG R03346; MetaNetX MNXR102027.
- Hydrogen peroxide + H+ + NADH => 2 H2O + NAD+ in the cytosol. NADH peroxidase, encoded by (QOR44_RS01585 [WP_000137254.1] or SAG0112_RS111430 or SAG0112_RS120030) or (SAG0112_RS111430 or SAG0112_RS120030 or QOR44_RS01585 [WP_000137254.1]).

Genes: SAG0112_RS114195, 1154836.3.68.peg, WP_001042254.1, SAG0112_RS120125, WP_000276178.1, SAG0112_RS119405, SAG0112_RS111145, SAG0112_RS119465, 1154836.3.217_4.peg, SAG0112_RS117060, SAG0112_RS117070, deoD, WP_000173383.1, QOR44_RS01585, SAG0112_RS111430, SAG0112_RS120030, SAG0112_RS117900